525245.3 (emmamglass/ProbioticsAndWomensHealth): Fatty acid elongation
Organism: Gleimia coleocanis DSM 15436
8 reactions and 2 genes.
The model file names no subsystems; reactions are grouped by the subsystem or pathway that their identifiers have in BiGG, VMH, KEGG or MetaCyc, so a group may be only a fragment of its pathway.
Gene identifiers with a prefix, such as cya:CYA_2852, appear to be sequence matches in KEGG and can belong to other species.

1. Palmitoyl-Coa Deacylase (rxn20503_c), EC 3.1.2.2, 3.1.2.22
   Palmitoyl-CoA + H2O -> Palmitate + CoA + H+  (cytosol)
   Genes: cya:CYA_2852

2. Enoyl-Coa Hydratase (C8:0) (rxn34729_c), EC 4.2.1.17, 4.2.1.74
   (S)-Hydroxyoctanoyl-CoA <-> (2E)-Octenoyl-CoA + H2O  (cytosol)
   Genes: dex:HWD60_13890

3. Enoyl-Coa Hydratase (C6:0) (rxn34728_c), EC 4.2.1.-, 4.2.1.17, 4.2.1.74
   (S)-Hydroxyhexanoyl-CoA <-> H2O + (2E)-Hexenoyl-CoA  (cytosol)
   Genes: dex:HWD60_13890

4. Enoyl-Coa Hydratase (C14:0) (rxn34732_c), EC 4.2.1.17, 4.2.1.74
   (S)-3-Hydroxytetradecanoyl-CoA <-> (2E)-Tetradecenoyl-CoA + H2O  (cytosol)
   Genes: dex:HWD60_13890

5. Enoyl-Coa Hydratase (C12:0) (rxn34731_c), EC 4.2.1.17, 4.2.1.74
   (S)-3-Hydroxydodecanoyl-CoA <-> (2E)-Dodecenoyl-CoA + H2O  (cytosol)
   Genes: dex:HWD60_13890

6. Enoyl-Coa Hydratase (C10:0) (rxn34730_c), EC 4.2.1.17, 4.2.1.74
   (S)-Hydroxydecanoyl-CoA <-> (2E)-Decenoyl-CoA + H2O  (cytosol)
   Genes: dex:HWD60_13890

7. (3S)-3-Hydroxyacyl-CoA hydro-lyase (rxn06216_c), EC 4.2.1.-, 4.2.1.134, 4.2.1.17
   (S)-3-Hydroxyacyl-CoA <-> trans-2-Enoyl-CoA + H2O  (cytosol)
   Genes: dex:HWD60_13890

8. Enoyl-Coa Hydratase (C16:0) (rxn34733_c), EC 4.2.1.17, 4.2.1.74
   (S)-3-Hydroxyhexadecanoyl-CoA <-> (2E)-Hexadecenoyl-CoA + H2O  (cytosol)
   Genes: dex:HWD60_13890

Genes: cya:CYA_2852, dex:HWD60_13890